Fatty Acid Degradation in an organism or community that the file does not name
Subsystem of 1496.6003.PATRIC.KEGGprot.bhi (csbl/cdifficile_diet_interactions), a genome-scale metabolic model of an organism or community that the file does not name. It holds 8 reactions and 17 genes.
The model file names no subsystems; reactions are grouped by the subsystem or pathway that their identifiers have in BiGG, VMH, KEGG or MetaCyc, so a group may be only a fragment of its pathway.
The model names genes by KEGG entries, such as pdc:CDIF630_03291. These are probably homologs, not this organism's own genes.

1. primary_alcohol:NAD+ oxidoreductase, EC 1.1.1.1, 1.1.1.71
   1-Alcohol + NAD <=> RCHO + NADH + H+  (cytosol)
   Genes: pdc:CDIF630_03291 or cdf:CD630_03340 or toc:Toce_0214 or pfu:PF0075 or pdc:CDIF630_03250

2. Aldehyde:NAD+ oxidoreductase, EC 1.2.1.3, 1.2.1.5
   H2O + NAD + RCHO <=> Fatty acid + NADH + 2 H+  (cytosol)
   Genes: cdf:CD630_22060

3. Acetyl-Coa C-Acyltransferase, Putative / 3-Ketoacyl-Coa Thiolase, Putative, EC 2.3.1.9
   2 Acetyl-CoA <=> Acetoacetyl-CoA + CoA  (cytosol)
   Genes: cdf:CD630_10590 or cdc:CD196_2517 or cdf:CD630_29700

4. Butanoyl-CoA:oxygen 2-oxidoreductase, EC 1.3.3.6, 1.3.8.1, 1.3.99.-
   FAD + Butyryl-CoA <=> FADH2 + Crotonyl-CoA  (cytosol)
   Genes: ctc:CTC_01387 or fnu:FN1424 or nth:Nther_1881 or psyt:DSAG12_01122 or acac:EYQ97_00785 or cdf:CD630_10540

5. Probable Enoyl-Coa Hydratase/Isomerase, EC 4.2.1.-, 4.2.1.17, 4.2.1.55
   Crotonyl-CoA + H2O <=> (S)-3-Hydroxybutyryl-CoA  (cytosol)
   Genes: cdf:CD630_10570 or pdc:CDIF630_00919

6. Lauroyl-CoA:(acceptor) 2,3-oxidoreductase, EC 1.3.3.6, 1.3.99.-, 1.3.99.13
   (2E)-Dodecenoyl-CoA + FADH2 => Lauroyl-CoA + FAD  (cytosol)
   Genes: psyt:DSAG12_01122

7. Octanoyl-CoA:oxygen 2-oxidoreductase, EC 1.3.3.6, 1.3.99.-, 1.3.99.13
   (2E)-Octenoyl-CoA + FADH2 => Octanoyl-CoA + FAD  (cytosol)
   Genes: psyt:DSAG12_01122

8. Decanoyl-CoA:(acceptor) 2,3-oxidoreductase, EC 1.3.3.6, 1.3.99.-, 1.3.99.13
   (2E)-Decenoyl-CoA + FADH2 => Decanoyl-CoA + FAD  (cytosol)
   Genes: psyt:DSAG12_01122